Bacterial chemotaxis - Vreelandella aquamarina SCSIO 43005
KEGG pathway hmd02030
Organism: Vreelandella aquamarina SCSIO 43005 (Prokaryotes > Bacteria > other Gammaproteobacteria > Vreelandella)
Genes are placed on KEGG's reference pathway by orthology. The organism may not use every step.
Class: Cellular Processes > Cell motility

Interactions and regulation (reference wiring, genes placed by orthology)
CTT34_00555 [cheA]/CTT34_16070 [cheA] activates CTT34_00590 [cheY] and CTT34_16060 [cheB]/CTT34_06615 [cheBR] by phosphorylation.
CTT34_16060 [cheB]/CTT34_06615 [cheBR] activates and inhibits CTT34_01355 [mcp] group (CTT34_01355 [mcp], CTT34_05825 [mcp], CTT34_08705 [mcp], CTT34_11870 [mcp], CTT34_12480 [mcp], CTT34_14310 [mcp], CTT34_14330 [mcp], CTT34_15595 [mcp], CTT34_16055 [mcp], CTT34_16935 [mcp], CTT34_17205 [mcp], CTT34_17210 [mcp], CTT34_00565 [tsr], CTT34_00585 [tsr], CTT34_04420 [tsr], CTT34_04425 [tsr], CTT34_06755 [tsr], CTT34_13195 [tsr]) and CTT34_00570 [aer] group (CTT34_00570 [aer], CTT34_11985 [aer], CTT34_12400 [aer], CTT34_12405 [aer], CTT34_15930 [aer]) by demethylation.
CTT34_00570 [aer] group activates the complex of CTT34_00560 [cheW]/CTT34_16085 [cheW] + CTT34_00555 [cheA]/CTT34_16070 [cheA].
CTT34_01355 [mcp] group activates the complex of CTT34_00560 [cheW]/CTT34_16085 [cheW] + CTT34_00555 [cheA]/CTT34_16070 [cheA].
CTT34_00590 [cheY] acts indirectly on the complex of CTT34_00455 [fliN] + fliM + CTT34_00490 [fliG].
The complex of CTT34_00455 [fliN] + fliM + CTT34_00490 [fliG] acts indirectly on the complex of motA/CTT34_00630 [motA]/CTT34_04985 [motA] + CTT34_00550 [motB] group (CTT34_00550 [motB], CTT34_00635 [motB], CTT34_04990 [motB], CTT34_12495 [motB]).
CTT34_00575 [cheR]/CTT34_16065 [cheR]/CTT34_06615 [cheBR] activates and inhibits CTT34_01355 [mcp] group and CTT34_00570 [aer] group by methylation.
CTT34_00595 [cheZ] inhibits CTT34_00590 [cheY] by dephosphorylation.
CTT34_00455 [fliN] inhibits CTT34_00590 [cheY] by dephosphorylation.
Maltose activates CTT34_07220 [malE].
Serine activates CTT34_00565 [tsr] group (CTT34_00565 [tsr], CTT34_00585 [tsr], CTT34_04420 [tsr], CTT34_04425 [tsr], CTT34_06755 [tsr], CTT34_13195 [tsr]).
CTT34_00565 [tsr] group activates the complex of CTT34_00560 [cheW]/CTT34_16085 [cheW] + CTT34_00555 [cheA]/CTT34_16070 [cheA].

Genes
CTT34_01355: chemotaxis protein [K03406]
CTT34_05825: chemotaxis protein [K03406]
CTT34_08705: chemotaxis protein [K03406]
CTT34_11870: chemotaxis protein [K03406]
CTT34_12480: hypothetical protein [K03406]
CTT34_14310: chemotaxis protein [K03406]
CTT34_14330: chemotaxis protein [K03406]
CTT34_15595: methyl-accepting chemotaxis protein [K03406]
CTT34_16055: chemotaxis protein [K03406]
CTT34_16935: chemotaxis protein [K03406]
CTT34_17205: chemotaxis protein [K03406]
CTT34_17210: methyl-accepting chemotaxis protein [K03406]
CTT34_00565: methyl-accepting chemotaxis protein [K05874]
CTT34_00585: methyl-accepting chemotaxis protein [K05874]
CTT34_04420: methyl-accepting chemotaxis protein [K05874]
CTT34_04425: methyl-accepting chemotaxis protein [K05874]
CTT34_06755: chemotaxis protein [K05874]
CTT34_13195: methyl-accepting chemotaxis protein [K05874]
CTT34_00570: chemotaxis protein [K03776]
CTT34_11985: hypothetical protein [K03776]
CTT34_12400: chemotaxis protein [K03776]
CTT34_12405: chemotaxis protein [K03776]
CTT34_15930: aerotaxis receptor Aer [K03776]
CTT34_07220: maltose/maltodextrin ABC transporter substrate-binding protein MalE [K10108]
CTT34_00555: chemotaxis protein CheA [K03407; EC 2.7.13.3]
CTT34_16070: hybrid sensor histidine kinase/response regulator [K03407; EC 2.7.13.3]
CTT34_00560: chemotaxis protein CheW [K03408]
CTT34_16085: chemotaxis protein [K03408]
CTT34_00590: chemotaxis protein CheY [K03413]
CTT34_00595: protein phosphatase CheZ [K03414]
CTT34_16060: chemotaxis response regulator protein-glutamate methylesterase [K03412; EC 3.1.1.61, 3.5.1.44]
CTT34_06615: PAS domain S-box protein [K13924; EC 2.1.1.80, 3.1.1.61]
CTT34_00575: chemotaxis protein CheR [K00575; EC 2.1.1.80]
CTT34_16065: methylase [K00575; EC 2.1.1.80]
CTT34_00490: flagellar motor switch protein FliG [K02410]
fliM (CTT34_00460): flagellar motor switch protein FliM [K02416]
CTT34_00455: flagellar motor switch protein FliN [K02417]
motA (CTT34_00545): flagellar motor stator protein MotA [K02556]
CTT34_00630: chemotaxis protein MotA [K02556]
CTT34_04985: flagellar motor protein PomA [K02556]
CTT34_00550: motility protein MotB [K02557]
CTT34_00635: flagellar motor protein MotB [K02557]
CTT34_04990: type VI secretion system protein TssL [K02557]
CTT34_12495: flagellar motor protein MotB [K02557]
